Cardiolipin Biosynthesis CL(18:2(9Z,12Z)/18:2(9Z,12Z)/14:0/14:0) (SMP0217603)

Organism: Homo sapiens
Category: Metabolite Pathway / Metabolic

Summary
Cardiolipin (CL) is an important component of the inner mitochondrial membrane where it constitutes about 20% of the total lipid composition. It is essential for the optimal function of numerous enzymes that are involved in mitochondrial energy metabolism (Wikipedia). Cardiolipin biosynthesis occurs mainly in the mitochondria, but there also exists an alternative synthesis route for CDP-diacylglycerol that takes place in the endoplasmic reticulum. This second route may supplement this pathway. All membrane-localized enzymes are coloured dark green in the image. First, dihydroxyacetone phosphate (or glycerone phosphate) from glycolysis is used by the cytosolic enzyme glycerol-3-phosphate dehydrogenase [NAD(+)] to synthesize sn-glycerol 3-phosphate. Second, the mitochondrial outer membrane enzyme glycerol-3-phosphate acyltransferase esterifies an acyl-group to the sn-1 position of sn-glycerol 3-phosphate to form 1-acyl-sn-glycerol 3-phosphate (lysophosphatidic acid or LPA). Third, the enzyme 1-acyl-sn-glycerol-3-phosphate acyltransferase converts LPA into phosphatidic acid (PA or 1,2-diacyl-sn-glycerol 3-phosphate) by esterifying an acyl-group to the sn-2 position of the glycerol backbone. PA is then transferred to the inner mitochondrial membrane to continue cardiolipin synthesis. Fourth, magnesium-dependent phosphatidate cytidylyltransferase catalyzes the conversion of PA into CDP-diacylglycerol. Fifth, CDP-diacylglycerol--glycerol-3-phosphate 3-phosphatidyltransferase synthesizes phosphatidylglycerophosphate (PGP). Sixth, phosphatidylglycerophosphatase and protein-tyrosine phosphatase dephosphorylates PGP to form phosphatidylglycerol (PG). Last, cardiolipin synthase catalyzes the synthesis of cardiolipin by transferring a phosphatidyl group from a second CDP-diacylglycerol to PG. It requires a divalent metal cation cofactor.

References
PMID 16678169, PMID 21173190, PMID 22409430, PMID 18238778, PMID 16460752, PMID 24549054, PMID 7772607, PMID 14702039, PMID 17974005